One subsystem of 290847.5 (emmamglass/PATHGENN), a genome-scale metabolic model of Helicobacter pylori 51: 20 reactions and 20 genes.
The model file names no subsystems; reactions are grouped by the subsystem or pathway that their identifiers have in BiGG, VMH, KEGG or MetaCyc, so a group may be only a fragment of its pathway.
The model names genes by KEGG entries, such as hch:HCH_02958. These are probably homologs, not this organism's own genes.

1. rxn11665
   Mg-Protoporphyrin IX 13-monomethyl ester + H2O + A ⇌ 13(1)-Hydroxy-Mg-protoporphyrin IX 13-monomethyl ester + AH2  (cytosol)
   Genes: hch:HCH_02958 or eac:EAL2_c06740

2. rxn11666
   13(1)-Hydroxy-Mg-protoporphyrin IX 13-monomethyl ester + A ⇌ 13(1)-Oxo-Mg-protoporphyrin IX 13-monomethyl ester + AH2  (cytosol)
   Genes: hch:HCH_02958 or eac:EAL2_c06740

3. rxn11667
   13(1)-Oxo-Mg-protoporphyrin IX 13-monomethyl ester + A ⇌ Divinylprotochlorophyllide + AH2  (cytosol)
   Genes: hch:HCH_02958 or eac:EAL2_c06740

4. CobT, EC 2.4.2.21
   Dimethylbenzimidazole + Nicotinate ribonucleotide ⇌ Niacin + alpha-Ribazole 5'-phosphate + H+  (cytosol)
   Genes: bpsa:BBU_1201

5. Ferroxidase, Iron Ii:Oxygen Oxidoreductase, EC 1.16.3.1
   4 Fe2+ + O2 + 4 H+ ⇌ 4 fe3 + 2 H2O  (cytosol)
   Genes: saci:Sinac_7157

6. RXN-10642, EC 4.1.1.37
   UroporphyrinogenI + 4 H+ → CoproporphyrinogenI + 4 CO2  (cytosol)
   Genes: hpd:KHP_0714

7. Anaerobic Cobalt Chelatase, EC 4.99.1.3
   Co2+ + Sirohydrochlorin ⇌ Cobalt-precorrin 2 + 2 H+  (cytosol)
   Genes: kal:KALB_1452

8. S-Adenosyl-L-Methionine:Cobalt-Precorrin-5B (C1)-Methyltransferase, EC 2.1.1.195
   Cobalt-precorrin 5B + S-Adenosyl-L-methionine ⇌ Cobalt-precorrin 6 + S-Adenosyl-homocysteine + H+  (cytosol)
   Genes: pth:PTH_0951 or fpra:CG447_11805

9. rxn07588, EC 2.1.1.-, 2.1.1.132
   S-Adenosyl-L-methionine + Cobalt-precorrin 6B ⇌ Cobalt-precorrin 7 + S-Adenosyl-homocysteine + H+  (cytosol)
   Genes: pbq:C3V37_02295

10. 5-Aminolevulinate hydro-lyase(adding 5-aminolevulinate and, EC 4.2.1.24
   2 5-Aminolevulinate → Porphobilinogen + 2 H2O + H+  (cytosol)
   Genes: hpd:KHP_0161

11. (4-[2-carboxyethyl]-3-[carboxymethyl]pyrrol-2-yl)methyltransferase (hydrolysing), EC 2.5.1.61, 4.3.1.8
   H2O + 4 Porphobilinogen → Hydroxymethylbilane + 4 NH3  (cytosol)
   Genes: hpd:KHP_0236

12. Hydroxymethylbilane hydro-lyase(cyclizing), EC 4.2.1.75
   Hydroxymethylbilane ⇌ H2O + UroporphyrinogenIII  (cytosol)
   Genes: hpd:KHP_1120

13. Uroporphyrinogen Iii Decarboxylase, EC 4.1.1.37
   UroporphyrinogenIII + 4 H+ → 4 CO2 + CoproporphyrinogenIII  (cytosol)
   Genes: hpd:KHP_0714

14. Coproporphyrinogen-Iii:S-Adenosyl-L-Methionine Oxidoreductase(Decarboxylating), EC 1.3.98.3, 1.3.99.22
   CoproporphyrinogenIII + 2 S-Adenosyl-L-methionine ⇌ ProtoporphyrinogenIX + 2 5'-Deoxyadenosine + 2 CO2 + 2 L-Methionine  (cytosol)
   Genes: hpd:KHP_0656 or heb:U063_0121

15. Protoporphyrinogen-IX:oxygen oxidoreductase, EC 1.3.3.4
   3 O2 + 2 ProtoporphyrinogenIX ⇌ 6 H2O + 2 Protoporphyrin  (cytosol)

16. Magnesium-protoporphyrin IX chelatase, EC 6.6.1.1
   Mg + Protoporphyrin + H2O + ATP ⇌ Mg-protoporphyrin IX + ADP + Phosphate + 3 H+  (cytosol)
   Genes: alh:G6N82_11390

17. FCLT, EC 4.99.1.1
   Protoporphyrin + Fe2+ ⇌ Heme + 2 H+  (cytosol)
   Genes: hpd:KHP_0980

18. (S)-4-Amino-5-oxopentanoate 4,5-aminomutase, EC 5.4.3.8
   L-Glutamate1-semialdehyde ⇌ 5-Aminolevulinate  (cytosol)
   Genes: hpd:KHP_0303

19. L-Glutamate-Semialdehyde: Nadp+ Oxidoreductase(L-Glutamyl-Trna(Glu)-Forming), EC 1.2.1.70
   L-Glutamyl-tRNA-Glu + NADPH + H+ ⇌ tRNA-Glu + NADP + L-Glutamate1-semialdehyde  (cytosol)
   Genes: hpd:KHP_0238

20. Glutamate--Trna Ligase, EC 6.1.1.17, 6.1.1.24
   ATP + L-Glutamate + tRNA-Glu ⇌ PPi + AMP + H+ + L-Glutamyl-tRNA-Glu  (cytosol)
   Genes: hpd:KHP_0678 or hpd:KHP_0440

Genes: hch:HCH_02958, eac:EAL2_c06740, hpd:KHP_0161, bpsa:BBU_1201, saci:Sinac_7157, hpd:KHP_0303, hpd:KHP_0656, heb:U063_0121, hpd:KHP_0714, kal:KALB_1452, alh:G6N82_11390, pth:PTH_0951, fpra:CG447_11805, hpd:KHP_0238, hpd:KHP_0980, hpd:KHP_0678, hpd:KHP_0440, hpd:KHP_0236, hpd:KHP_1120, pbq:C3V37_02295

Subsystem: Porphyrin and chlorophyll metabolism